Ether lipid metabolism in Mycobacterium tuberculosis (strain CCDC5079)
Subsystem of Path2Models BMID000000142638, a genome-scale metabolic model of Mycobacterium tuberculosis (strain CCDC5079). It holds 3 reactions and 5 genes.
The model assigns no subsystems; reactions are grouped by the KEGG pathway of their KEGG reaction, so a group may be only a fragment of its pathway. Arrows are two-way because the pipeline did not curate directions.

1. 1-Acyl-glycerone-3-phosphate:long-chain-alcohol O-3-phospho-2-oxopropanyltransferase, EC 2.5.1.26
   1-acylglycerone 3-phosphate + fatty alcohol <=> Long-chain acid anion + O-alkylglycerone phosphate  (intracellular)
   Genes: CCDC5079_2088 or CCDC5079_2864

2. Plasmenylethanolamine ethanolamine phosphohydrolase, EC 3.1.4.3
   H(+) + phosphoethanolamine + 1-O-(alk-1-enyl)-2-O-acylglycerol <=> 1-(alk-1-enyl)-2-acyl-sn-glycero-3-phosphoethanolamine + H2O  (intracellular)
   Genes: CCDC5079_2172 or CCDC5079_2173 or CCDC5079_2174

3. R07384, EC 2.7.8.1
   H(+) + 1-(alk-1-enyl)-2-acyl-sn-glycero-3-phosphoethanolamine + CMP <=> 1-O-(alk-1-enyl)-2-O-acylglycerol + CDP-ethanolamine(1-)  (intracellular)
   Genes: CCDC5079_2172 or CCDC5079_2173 or CCDC5079_2174

Genes: CCDC5079_2088, CCDC5079_2864, CCDC5079_2172, CCDC5079_2173, CCDC5079_2174